KBase model GCF_000348785.1: Sulfur metabolism
Organism: Ilumatobacter coccineus YM16-304
4 reactions and 3 genes.
The model file names no subsystems; reactions are grouped by the subsystem or pathway that their identifiers have in BiGG, VMH, KEGG or MetaCyc, so a group may be only a fragment of its pathway.

1. AMP,sulfite:thioredoxin-disulfide oxidoreductase(adenosine-5'-phosphosulfate-forming) (rxn05256_c0), EC 1.8.4.10
   APS + trdrd => AMP + H+ + Sulfite + trdox  (cytosol)
   Genes: YM304_RS17590
   KEGG R07176

2. hydrogen-sulfide:NADP+ oxidoreductase (rxn00623_c0), EC 1.8.1.2, 1.8.2.2
   3 H2O + 3 NADP + H2S <=> 3 NADPH + 3 H+ + Sulfite  (cytosol)
   Genes: YM304_RS17595
   KEGG R00858

3. adenosine 3',5'-bisphosphate,sulfite:oxidized-thioredoxin oxidoreductase (3'-phosphoadenosine-5'-phosphosulfate -forming) (rxn05239_c0), EC 1.8.4.8
   3-phosphoadenylylsulfate + trdrd => Adenosine 3-5-bisphosphate + H+ + Sulfite + trdox  (cytosol)
   Genes: YM304_RS17590
   KEGG R02021

4. FMNH2-dependent monooxygenase (methanesulfonate) (rxn08468_c0), EC 1.14.14.34
   O2 + FMNH2 + methanesulfonate => H2O + FMN + Formaldehyde + H+ + Sulfite  (cytosol)
   Genes: YM304_RS05120